# Butanoate metabolism - Bacillus subtilis QB928
KEGG pathway bsq00650
Organism: Bacillus subtilis QB928 (Prokaryotes > Bacteria > Bacilli > Bacillus)
Genes are placed on KEGG's reference pathway by orthology. The organism may not use every step.
Class: Metabolism > Carbohydrate metabolism

GABA (gamma-Aminobutyrate) shunt (module M00027, partly present):
1) L-Glutamate => 4-Aminobutanoate. Reaction R00261. No gene is listed for this step.
2) 4-Aminobutanoate <=> Succinate semialdehyde. 4-Aminobutanoate + 2-Oxoglutarate <=> Succinate semialdehyde + L-Glutamate (R01648, EC 2.6.1.19). Catalysed by 4-aminobutyrate aminotransferase / (S)-3-amino-2-methylpropionate transaminase / 5-aminovalerate transaminase: gabT (B657_03900).
3) Succinate semialdehyde => Succinate. Succinate semialdehyde + NAD+ + H2O <=> Succinate + NADH + H+ (R00713, EC 1.2.1.16). Catalysed by succinate-semialdehyde dehydrogenase / glutarate-semialdehyde dehydrogenase: gabD (B657_03910). Alternatively: Succinate semialdehyde + NADP+ + H2O <=> Succinate + NADPH + H+ (R00714, EC 1.2.1.16, 1.2.1.79). Catalysed by succinate-semialdehyde dehydrogenase / glutarate-semialdehyde dehydrogenase: gabD.

Ketone body biosynthesis, acetyl-CoA => acetoacetate/3-hydroxybutyrate/acetone (module M00088, partly present):
1) Acetyl-CoA <=> Acetoacetyl-CoA. 2 Acetyl-CoA <=> CoA + Acetoacetyl-CoA (R00238, EC 2.3.1.9). Catalysed by acetyl-CoA C-acetyltransferase: yhfS (B657_10350), mmgA (B657_24170).
2) Acetoacetyl-CoA + Acetyl-CoA => (S)-3-Hydroxy-3-methylglutaryl-CoA. Reaction R01978. No gene is listed for this step.
3) (S)-3-Hydroxy-3-methylglutaryl-CoA => Acetoacetate + Acetyl-CoA. (S)-3-Hydroxy-3-methylglutaryl-CoA <=> Acetyl-CoA + Acetoacetate (R01360, EC 4.1.3.4). Catalysed by hydroxymethylglutaryl-CoA lyase: yngG (B657_18230).
4) Acetoacetate <=> (R)-3-Hydroxybutanoate. (R)-3-Hydroxybutanoate + NAD+ <=> Acetoacetate + NADH + H+ (R01361, EC 1.1.1.30). Catalysed by 3-hydroxybutyrate dehydrogenase: yxjF (B657_38970).
5) From the product of step 3: Acetoacetate => Acetone. Reaction R01366. No gene is listed for this step.

Further reactions:
* Acetoacetate <=> Acetoacetyl-CoA. Succinyl-CoA + Acetoacetate <=> Succinate + Acetoacetyl-CoA (R00410, EC 2.8.3.5). Catalysed by 3-oxoacid CoA-transferase subunit A: scoA (B657_38990); 3-oxoacid CoA-transferase subunit B: scoB (B657_38980).
* Acetoacetyl-CoA <=> Acetoacetate. Acetoacetyl-CoA + Acetate <=> Acetoacetate + Acetyl-CoA (R01359, EC 2.8.3.8). Catalysed by acetate CoA/acetoacetate CoA-transferase alpha subunit: yodS (B657_19730); acetate CoA/acetoacetate CoA-transferase beta subunit: yodR (B657_19720).
* Succinate <=> Fumarate. Quinone + Succinate <=> Hydroquinone + Fumarate (R02164, EC 1.3.5.1). Catalysed by succinate dehydrogenase flavoprotein subunit: sdhA (B657_28440); succinate dehydrogenase iron-sulfur subunit: sdhB (B657_28430); succinate dehydrogenase cytochrome b subunit: sdhC (B657_28450).
* (R)-Malate <=> Pyruvate. (R)-Malate + NAD+ <=> Pyruvate + CO2 + NADH + H+ (R00215, EC 1.1.1.83). Catalysed by tartrate dehydrogenase/decarboxylase / D-malate dehydrogenase: ycsA (B657_04000).
* Pyruvate => (S)-2-Acetolactate. (S)-2-Acetolactate + CO2 <=> 2 Pyruvate (R00226, EC 2.2.1.6). Catalysed by acetolactate synthase I/II/III large subunit: ilvB (B657_28310), alsS (B657_36010); acetolactate synthase I/III small subunit: ilvH (B657_28300).
* (S)-2-Acetolactate => (R)-Acetoin. (S)-2-Acetolactate <=> (R)-Acetoin + CO2 (R02948, EC 4.1.1.5). Catalysed by acetolactate decarboxylase: alsD (B657_36000).
* (R)-Acetoin <=> (R,R)-Butane-2,3-diol. (R,R)-Butane-2,3-diol + NAD+ <=> (R)-Acetoin + NADH + H+ (R02946, EC 1.1.1.4). Catalysed by (R,R)-butanediol dehydrogenase / meso-butanediol dehydrogenase / diacetyl reductase: bdhA (B657_06240).
* Diacetyl => (R)-Acetoin. (R)-Acetoin + NAD+ <=> Diacetyl + NADH + H+ (R02855, EC 1.1.1.303). Catalysed by (R,R)-butanediol dehydrogenase / meso-butanediol dehydrogenase / diacetyl reductase: bdhA.
* Butanoyl-CoA <=> Butanoylphosphate. Butanoyl-CoA + Orthophosphate <=> CoA + Butanoylphosphate (R01174, EC 2.3.1.19). Catalysed by phosphate butyryltransferase: ptb (B657_24090).
* Butanoyl-CoA => Crotonoyl-CoA. Butanoyl-CoA + FAD <=> FADH2 + Crotonoyl-CoA (R01175, EC 1.3.8.1). Catalysed by butyryl-CoA dehydrogenase: acdA (B657_37170).
* Butanoyl-CoA <=> Butanoic acid. Butanoyl-CoA + Acetate <=> Butanoic acid + Acetyl-CoA (R01179, EC 2.8.3.8). Catalysed by acetate CoA/acetoacetate CoA-transferase alpha subunit: yodS; acetate CoA/acetoacetate CoA-transferase beta subunit: yodR.
* Butanoic acid <=> Butanoylphosphate. ATP + Butanoic acid <=> ADP + Butanoylphosphate (R01688, EC 2.7.2.7). Catalysed by butyrate kinase: buk (B657_24070).
* Crotonoyl-CoA <=> (S)-3-Hydroxybutanoyl-CoA. (S)-3-Hydroxybutanoyl-CoA <=> Crotonoyl-CoA + H2O (R03026, EC 4.2.1.150). Catalysed by short-chain-enoyl-CoA hydratase: yngF (B657_18220).
* (S)-3-Hydroxybutanoyl-CoA <=> Acetoacetyl-CoA. (S)-3-Hydroxybutanoyl-CoA + NAD+ <=> Acetoacetyl-CoA + NADH + H+ (R01975, EC 1.1.1.35). Catalysed by 3-hydroxyacyl-CoA dehydrogenase: fadN (B657_32840).
* (S)-3-Hydroxybutanoyl-CoA <=> Acetoacetyl-CoA. (S)-3-Hydroxybutanoyl-CoA + NADP+ <=> Acetoacetyl-CoA + NADPH + H+ (R01976, EC 1.1.1.157). Catalysed by 3-hydroxybutyryl-CoA dehydrogenase: mmgB (B657_24160).
* meso-2,3-Butanediol <=> (S)-Acetoin. meso-2,3-Butanediol + NAD+ <=> (S)-Acetoin + NADH + H+ (R10504, EC 1.1.1.-). Catalysed by (R,R)-butanediol dehydrogenase / meso-butanediol dehydrogenase / diacetyl reductase: bdhA.
